1496.2746.PATRIC.KEGGprot.bhi (csbl/cdifficile_diet_interactions): Glutathione metabolism
Organism: an organism or community that the file does not name
10 reactions and 10 genes.
The model file names no subsystems; reactions are grouped by the subsystem or pathway that their identifiers have in BiGG, VMH, KEGG or MetaCyc, so a group may be only a fragment of its pathway.
Gene identifiers with a prefix, such as cct:CC1_08810, appear to be sequence matches in KEGG and can belong to other species.

1. (5-L-Glutamyl)-L-amino-acid 5-glutamyltransferase (cyclizing), EC 2.3.2.4
   gamma-Glutamylcysteine -> 5-Oxoproline + L-Cysteine  (cytosol)
   Genes: cct:CC1_08810

2. L-cysteinylglycine dipeptidase, EC 3.4.11.1, 3.4.11.2, 3.4.11.23
   Cys-Gly + H2O <-> Glycine + L-Cysteine  (cytosol)
   Genes: cdf:CD630_07080 or ise:JBKA6_1364 or cdc:CD196_1162 or fla:SY85_08705

3. Cytosol Aminopeptidase, EC 3.4.11.1, 3.4.11.2, 3.4.11.23
   R-S-Cysteinylglycine + H2O <-> R-S-Alanine + Glycine  (cytosol)
   Genes: cdf:CD630_07080 or ise:JBKA6_1364 or cdc:CD196_1162 or fla:SY85_08705

4. (5-L-Glutamyl)-L-amino-acid 5-glutamyltransferase (cyclizing), EC 2.3.2.4
   (5-L-Glutamyl)-L-amino acid <-> L-Amino acid + 5-Oxoproline  (cytosol)
   Genes: cct:CC1_08810

5. Glutathione:L-Amino-Acid 5-Glutamyltransferase, EC 2.3.2.2
   GSH + L-Amino acid <-> (5-L-Glutamyl)-L-amino acid + Cys-Gly  (cytosol)
   Genes: cdf:CD630_15340 or hpaz:K756_11830

6. Glutathione Gamma-Glutamylaminopeptidase, EC 2.3.2.2, 3.4.19.13
   H2O + GSH <-> L-Glutamate + Cys-Gly  (cytosol)
   Genes: cdf:CD630_15340 or hpaz:K756_11830

7. (5-Glutamyl)-peptide:amino-acid 5-glutamyltransferase, EC 2.3.2.2
   R-S-Glutathione + H2O <-> R-S-Cysteinylglycine + L-Glutamate  (cytosol)
   Genes: cdf:CD630_15340 or hpaz:K756_11830

8. S-adenosylmethioninamine:cadaverine 3-aminopropyltransferase, EC 2.5.1.16
   Cadaverine + S-Adenosylmethioninamine <-> Aminopropylcadaverine + H+ + 5-Methylthioadenosine  (cytosol)
   Genes: cdf:CD630_08900

9. Glutathione Reductase (Nadph), EC 1.6.4.2, 1.8.1.7
   Oxidized glutathione + NADPH + H+ <-> NADP + 2 GSH  (cytosol)
   Genes: llm:llmg_2331

10. GLUTATHIONE PEROXIDASE 6, EC 1.11.1.9
   H2O2 + 2 GSH -> 2 H2O + Oxidized glutathione  (cytosol)
   Genes: hyh:D3Y59_01250

Genes: cdf:CD630_07080, ise:JBKA6_1364, cdc:CD196_1162, fla:SY85_08705, cct:CC1_08810, cdf:CD630_08900, cdf:CD630_15340, hpaz:K756_11830, llm:llmg_2331, hyh:D3Y59_01250